Cofactor and Prosthetic Group Biosynthesis in an organism or community that the file does not name
Subsystem of SRR9274971.asm1 (Gibbons-Lab/2021_microbiome_course_data), a genome-scale metabolic model of an organism or community that the file does not name. It holds 169 reactions and 242 genes.
The model file names no subsystems; reactions are grouped by the subsystem or pathway that their identifiers have in BiGG, VMH, KEGG or MetaCyc, so a group may be only a fragment of its pathway.

- 4-aminobenzoyl-glutamate + H2O <=> 4-Aminobenzoate + L-Glutamate in the cytosol. P-aminobenzoyl-glutamate hydrolase, encoded by k141_1053_1 and k141_1053_2.
- 4-Aminobenzoate + 6-hydroxymethyl-dihydropterin pyrophosphate => Dihydropteroate + Diphosphate in the cytosol. Dihydropteroate synthase (EC 2.5.1.15), encoded by k141_1068_229 or k141_638_2.
- ATP + Dihydropteroate + L-Glutamate => ADP + 7,8-Dihydrofolate + H+ + Phosphate in the cytosol. Dihydrofolate synthase (EC 6.3.2.12, 6.3.2.17), encoded by k141_473_8 or k141_6_215.
- 7,8-Dihydrofolate + H+ + NADPH <=> NADP+ + 5,6,7,8-Tetrahydrofolate in the cytosol. Dihydrofolate reductase (EC 1.5.1.3), encoded by k141_1068_252 or k141_1068_451 or k141_1068_452 or k141_30_4 or k141_370_10 or k141_638_2 or k141_704_2 or k141_830_9.
- ATP + L-Cysteine + L-Glutamate => ADP + Gamma-L-Glutamyl-L-cysteine + H+ + Phosphate in the cytosol. Gamma-glutamylcysteine synthetase (EC 6.3.2.2), encoded by k141_324_11.
- ATP + Gamma-L-Glutamyl-L-cysteine + Glycine => ADP + Reduced glutathione + H+ + Phosphate in the cytosol. Glutathione synthetase (EC 6.3.2.3), encoded by k141_412_4.
- Formaldehyde + Reduced glutathione <=> Hydroxymethylglutathione in the cytosol. Formaldehyde glutathione ligase (spontaneous) (EC 4.4.1.22), spontaneous (no gene).
- Hydroxymethylglutathione + NAD+ <=> S-Formylglutathione + H+ + NADH in the cytosol. Formaldehyde dehydrogenase (EC 1.1.1.284), encoded by k141_994_3.
- S-Formylglutathione + H2O => Formate + Reduced glutathione + H+ in the cytosol. S-Formylglutathione hydralase (EC 3.1.2.12), encoded by k141_769_1 or k141_994_2.
- Oxidized glutathione + H+ + NADPH <=> 2 Reduced glutathione + NADP+ in the cytosol. Glutathione oxidoreductase (EC 1.8.1.7), encoded by k141_211_54 or k141_26_6 or k141_312_8 or (k141_312_8 and k141_321_1).
- ATP + L-Glutamate + TRNA (Glu) => AMP + L-Glutamyl-tRNA(Glu) + Diphosphate in the cytosol. Glutamyl-tRNA synthetase (EC 6.1.1.17, 6.1.1.24), encoded by k141_304_198 or k141_331_4 or k141_864_1.
- L-Glutamyl-tRNA(Glu) + H+ + NADPH => L-Glutamate 1-semialdehyde + NADP+ + TRNA (Glu) in the cytosol. Glutamyl-tRNA reductase (EC 1.2.1.70), encoded by k141_71_1.
- L-Glutamate 1-semialdehyde <=> 5-Amino-4-oxopentanoate in the cytosol. Glutamate-1-semialdehyde aminotransferase (EC 5.4.3.8), encoded by k141_489_1.
- 2 5-Amino-4-oxopentanoate => 2 H2O + H+ + Porphobilinogen in the cytosol. Porphobilinogen synthase (EC 4.2.1.24), encoded by k141_497_10.
- H2O + 4 Porphobilinogen => Hydroxymethylbilane + 4 Ammonium in the cytosol. Hydroxymethylbilane synthase (EC 2.5.1.61, 4.3.1.8), encoded by k141_669_32.
- Hydroxymethylbilane => H2O + Uroporphyrinogen III in the cytosol. Uroporphyrinogen-III synthase (EC 4.2.1.75), encoded by k141_669_31 or k141_814_7.
- 2 S-Adenosyl-L-methionine + Uroporphyrinogen III => 2 S-Adenosyl-L-homocysteine + Dihydrosirohydrochlorin + H+ in the cytosol. Uroporphyrinogen methyltransferase (EC 2.1.1.107), encoded by k141_669_30 or k141_814_7.
- Dihydrosirohydrochlorin + NAD+ => H+ + NADH + Sirohydrochlorin in the cytosol. Sirohydrochlorin dehydrogenase (NAD) (EC 1.3.1.76), encoded by k141_814_7.
- Fe2+ + Sirohydrochlorin => 3 H+ + Siroheme in the cytosol. Sirohydrochlorin ferrochelatase (EC 4.99.1.4), encoded by k141_814_7.
- 4 H+ + Uroporphyrinogen III => 4 CO2 + Coproporphyrinogen III in the cytosol. Uroporphyrinogen decarboxylase (uroporphyrinogen III) (EC 4.1.1.37), encoded by k141_520_8.
- Coproporphyrinogen III + 2 H+ + O2 => 2 CO2 + 2 H2O + Protoporphyrinogen IX in the cytosol. Coproporphyrinogen oxidase (O2 required) (EC 1.3.3.3), encoded by k141_680_66 or k141_713_11 or k141_878_5 or (k141_635_25 and k141_878_5).
- 1.5 O2 + Protoporphyrinogen IX => 3 H2O + Protoporphyrin in the cytosol. Protoporphyrinogen oxidase (aerobic) (EC 1.3.3.4), encoded by k141_1085_3 or k141_885_1.
- Fe2+ + Protoporphyrin => 2 H+ + Protoheme in the cytosol. Ferrochelatase (EC 4.99.1.1), encoded by k141_52_7 or k141_641_7 or k141_713_6.
- Farnesyl diphosphate + H2O + Protoheme => Heme O C49H56FeN4O5 + Diphosphate in the cytosol. Heme O synthase (EC 2.5.1.-), encoded by k141_308_4.
- 3 Fumarate + Protoporphyrinogen IX => Protoporphyrin + 3 Succinate in the cytosol. Protoporphyrinogen oxidase (anaerobic) (EC 1.3.3.4), encoded by k141_885_1.
- 2 S-Adenosyl-L-methionine + Coproporphyrinogen III => 2 CO2 + 2 5'-Deoxyadenosine + 2 L-Methionine + Protoporphyrinogen IX in the cytosol. Oxygen Independent coproporphyrinogen-III oxidase (EC 1.3.98.3, 1.3.99.22), encoded by k141_635_25 or k141_680_66 or k141_878_5.
- 5'-Deoxyadenosine + H2O => 5'-deoxyribose + Adenine in the cytosol. 5'-deoxyadenosine nuclosidase, encoded by k141_662_7.
- L-Glutamate + 2-Oxo-3-hydroxy-4-phosphobutanoate <=> 2-Oxoglutarate + O-Phospho-4-hydroxy-L-threonine in the cytosol. O-Phospho-4-hydroxy-L-threonine:2-oxoglutarate aminotransferase (EC 2.6.1.52), encoded by k141_459_2.
- 2-Oxoglutarate + H+ + Thiamine diphosphate => CO2 + Succinate semialdehyde-thiamin diphosphate anion in the cytosol. 2-oxoglutarate decarboxylase (EC 4.1.1.71), encoded by k141_844_1.
- Isochorismate + Succinate semialdehyde-thiamin diphosphate anion => 2-Succinyl-6-hydroxy-2,4-cyclohexadiene-1-carboxylate + Pyruvate + Thiamine diphosphate in the cytosol. 2-succinyl-6-hydroxy-2,4-cyclohexadiene 1-carboxylate synthase, encoded by k141_844_1.
- 2-Succinyl-6-hydroxy-2,4-cyclohexadiene-1-carboxylate => H2O + O-Succinylbenzoate in the cytosol. O-succinylbenzoate-CoA synthase (EC 4.2.1.113), encoded by k141_1084_6 or k141_766_3.
- ATP + CoA + O-Succinylbenzoate => AMP + Diphosphate + O-Succinylbenzoyl-CoA in the cytosol. O-succinylbenzoate-CoA ligase (EC 6.2.1.26), encoded by k141_201_1 or k141_526_7 or k141_527_7.
- H+ + O-Succinylbenzoyl-CoA => 1,4-dihydroxy-2-napthoyl-CoA + H2O in the cytosol. 1,4-dihydroxy-2-napthoyl-CoA synthase, encoded by k141_766_2.
- 1,4-dihydroxy-2-napthoyl-CoA + H2O => CoA + 1,4-Dihydroxy-2-naphthoate + H+ in the cytosol. 1,4-dihydroxy-2-napthoyl-CoA thioesterase, encoded by k141_631_2 or k141_717_4.
- 1,4-Dihydroxy-2-naphthoate + All-trans-Octaprenyl diphosphate => 2-Demethylmenaquinone 8 + CO2 + H+ + Diphosphate in the cytosol. 1,4-dihydroxy-2-naphthoate octaprenyltransferase, encoded by k141_1068_440 or k141_148_1.
- 2-Demethylmenaquinone 8 + S-Adenosyl-L-methionine => S-Adenosyl-L-homocysteine + H+ + Menaquinone 8 in the cytosol. S-adenosylmethione:2-demethylmenaquinone methyltransferase, encoded by k141_885_16.
- L-Aspartate + Menaquinone 8 => H+ + Iminoaspartate + Menaquinol 8 in the cytosol. L-aspartate oxidase, encoded by k141_10_8.
- Dihydroxyacetone phosphate + Iminoaspartate => 2 H2O + Phosphate + Quinolinate in the cytosol. Quinolinate synthase (EC 2.5.1.72), encoded by k141_735_19.
- 2 H+ + 5-Phospho-alpha-D-ribose 1-diphosphate + Quinolinate => CO2 + Nicotinate D-ribonucleotide + Diphosphate in the cytosol. Nicotinate-nucleotide diphosphorylase (carboxylating) (EC 2.4.2.19), encoded by k141_741_5.
- 1,4-Dihydroxy-2-naphthoate + H+ + All-trans-Octaprenyl diphosphate => 2-Demethylmenaquinol 8 + CO2 + Diphosphate in the cytosol. 1,4-dihydroxy-2-naphthoate octaprenyltransferase (EC 2.5.1.74), encoded by k141_178_34 or k141_231_18.
- 2-Demethylmenaquinol 8 + S-Adenosyl-L-methionine => S-Adenosyl-L-homocysteine + H+ + Menaquinol 8 in the cytosol. S-adenosylmethione:2-demthylmenaquinole methyltransferase (menaquinone 8) (EC 2.1.1.163), encoded by k141_885_16.
- O-Succinylbenzoyl-CoA => CoA + 1,4-Dihydroxy-2-naphthoate in the cytosol. Naphthoate synthase (EC 4.1.3.36), encoded by k141_526_8 or k141_766_2.
- Glyceraldehyde 3-phosphate + H+ + Pyruvate => CO2 + 1-deoxy-D-xylulose 5-phosphate in the cytosol. 1-deoxy-D-xylulose 5-phosphate synthase (EC 2.2.1.7), encoded by k141_1068_579 or k141_308_15.
- 1-deoxy-D-xylulose 5-phosphate + H+ + NADPH => 2-C-methyl-D-erythritol 4-phosphate + NADP+ in the cytosol. 1-deoxy-D-xylulose reductoisomerase (EC 1.1.1.267), encoded by k141_290_11 or k141_6_307.
- 2-C-methyl-D-erythritol 4-phosphate + CTP + H+ => 4-(cytidine 5'-diphospho)-2-C-methyl-D-erythritol + Diphosphate in the cytosol. 2-C-methyl-D-erythritol 4-phosphate cytidylyltransferase (EC 2.7.7.60), encoded by k141_231_10 or k141_231_11 or k141_304_291 or k141_304_332.
- 4-(cytidine 5'-diphospho)-2-C-methyl-D-erythritol + ATP => 2-phospho-4-(cytidine 5'-diphospho)-2-C-methyl-D-erythritol + ADP + H+ in the cytosol. 4-(cytidine 5'-diphospho)-2-C-methyl-D-erythritol kinase (EC 2.7.1.148), encoded by k141_304_615 or k141_304_7 or k141_71_3.
- 2-phospho-4-(cytidine 5'-diphospho)-2-C-methyl-D-erythritol => 2-C-methyl-D-erythritol 2,4-cyclodiphosphate + CMP in the cytosol. 2-C-methyl-D-erythritol 2,4-cyclodiphosphate synthase (EC 4.6.1.12), encoded by k141_231_11 or k141_680_149.
- 2-C-methyl-D-erythritol 2,4-cyclodiphosphate + NADH => 1-hydroxy-2-methyl-2-(E)-butenyl 4-diphosphate + H2O + NAD+ in the cytosol. 2C-methyl-D-erythritol 2,4 cyclodiphosphate dehydratase, encoded by k141_6_306 or k141_997_1.
- 1-hydroxy-2-methyl-2-(E)-butenyl 4-diphosphate + H+ + NADH => Dimethylallyl diphosphate + H2O + NAD+ in the cytosol. 1-hydroxy-2-methyl-2-(E)-butenyl 4-diphosphate reductase (dmpp) (EC 1.17.1.2), encoded by k141_558_2 or k141_680_144.
- Dimethylallyl diphosphate + Isopentenyl diphosphate => Geranyl diphosphate + Diphosphate in the cytosol. Dimethylallyltranstransferase (EC 2.5.1.1), encoded by k141_308_14 or k141_6_140 or k141_917_33.
- Geranyl diphosphate + Isopentenyl diphosphate => Farnesyl diphosphate + Diphosphate in the cytosol. Geranyltranstransferase (EC 2.5.1.10), encoded by k141_290_10 or k141_308_14 or k141_917_33.
- Farnesyl diphosphate + 5 Isopentenyl diphosphate => All-trans-Octaprenyl diphosphate + 5 Diphosphate in the cytosol. Octaprenyl pyrophosphate synthase (EC 2.5.1.90), encoded by k141_917_33.
- 4-Hydroxybenzoate + All-trans-Octaprenyl diphosphate => 3-Octaprenyl-4-hydroxybenzoate + Diphosphate in the cytosol. Hydroxybenzoate octaprenyltransferase (EC 2.5.1.39), encoded by k141_148_1.
- 3-Octaprenyl-4-hydroxybenzoate + H+ => 2-Octaprenylphenol + CO2 in the cytosol. Octaprenyl-hydroxybenzoate decarboxylase (EC 4.1.1.98), encoded by k141_231_18 or k141_473_4 or k141_885_8 or (k141_473_4 and k141_885_8).
- 2-Octaprenylphenol + 0.5 O2 => 2-Octaprenyl-6-hydroxyphenol in the cytosol. 2-Octaprenylphenol hydroxylase, encoded by k141_885_14.
- 2-Octaprenylphenol + H+ + NADPH + O2 => 2-Octaprenyl-6-hydroxyphenol + H2O + NADP+ in the cytosol. 2-Octaprenylphenol hydroxylase (NADPH), encoded by k141_410_5.
- Farnesyl diphosphate + 8 Isopentenyl diphosphate + H+ => 8 Diphosphate + Undecaprenyl diphosphate in the cytosol. Undecaprenyl diphosphate synthase (EC 2.5.1.31), encoded by k141_290_10 or k141_6_303 or (k141_290_10 and k141_917_33).
- Isopentenyl diphosphate <=> Dimethylallyl diphosphate in the cytosol. Isopentenyl-diphosphate D-isomerase (EC 5.3.3.2), encoded by k141_252_4 or k141_726_1 or k141_962_5.
- 1-hydroxy-2-methyl-2-(E)-butenyl 4-diphosphate + H+ + NADH => H2O + Isopentenyl diphosphate + NAD+ in the cytosol. 1-hydroxy-2-methyl-2-(E)-butenyl 4-diphosphate reductase (ipdp) (EC 1.17.1.2), encoded by k141_558_2 or k141_680_144.
- 1-deoxy-D-xylulose 5-phosphate + NAD+ + O-Phospho-4-hydroxy-L-threonine => CO2 + 2 H2O + H+ + NADH + Pyridoxine 5'-phosphate + Phosphate in the cytosol. Pyridoxine 5'-phosphate synthase, encoded by k141_704_8 or (k141_681_7 and k141_704_8).
- O2 + Pyridoxine 5'-phosphate => Hydrogen peroxide + Pyridoxal 5'-phosphate in the cytosol. Pyridoxine 5'-phosphate oxidase (EC 1.4.3.5), encoded by k141_1097_1.
- D-Alanine + Pyridoxal 5'-phosphate => Pyridoxamine 5'-phosphate + Pyruvate in the cytosol. D-alanine transaminase, encoded by k141_1050_1 or k141_446_4 or k141_6_6 or (k141_446_4 and k141_6_6).
- H2O + O2 + Pyridoxamine 5'-phosphate => Hydrogen peroxide + Ammonium + Pyridoxal 5'-phosphate in the cytosol. Pyridoxamine 5'-phosphate oxidase (EC 1.4.3.5), encoded by k141_1097_1.
- L-Alanine + Pyridoxal 5'-phosphate => Pyridoxamine 5'-phosphate + Pyruvate in the cytosol. Alanine transaminase, encoded by k141_1050_1 or k141_446_4 or k141_6_6 or (k141_446_4 and k141_6_6).
- H2O + Pyridoxal 5'-phosphate => Phosphate + Pyridoxal in the cytosol. Pyridoxal 5-phosphate phosphatase (EC 3.1.3.74), encoded by k141_414_19 or k141_444_3 or k141_735_2 or k141_958_3.
- ATP + Pyridoxal => ADP + H+ + Pyridoxal 5'-phosphate in the cytosol. Pyridoxal kinase (EC 2.7.1.35), encoded by k141_190_2 or k141_577_3.
- Glyceraldehyde 3-phosphate + L-Glutamine + D-Ribulose 5-phosphate <=> L-Glutamate + 3 H2O + H+ + Phosphate + Pyridoxal 5'-phosphate in the cytosol. Pyridoxal 5-phosphate synthase (EC 4.3.3.6), encoded by k141_912_14 or (k141_912_13 and k141_912_14).
- H2O + Pyridoxine 5'-phosphate => Phosphate + Pyridoxine in the cytosol. Pyridoxine 5-phosphate phosphatase (EC 3.1.3.74), encoded by k141_735_2.
- ATP + Pyridoxine => ADP + H+ + Pyridoxine 5'-phosphate in the cytosol. Pyridoxine kinase (EC 2.7.1.35), encoded by k141_1068_674 or k141_190_2 or k141_577_3.
- ATP + L-Cysteine + 1-deoxy-D-xylulose 5-phosphate + L-Tyrosine => 4-Hydroxy-benzyl alcohol + 4-Methyl-5-(2-phosphoethyl)-thiazole + L-Alanine + AMP + CO2 + H2O + H+ + Diphosphate in the cytosol. Thiazole phosphate synthesis, encoded by k141_1049_2 or k141_520_13 or k141_520_15 or k141_551_7 or k141_602_4 or k141_680_103 or (k141_1049_2 and k141_551_7) or (k141_1049_2 and k141_680_103) or (k141_308_12 and k141_520_13) or (k141_520_13 and k141_551_7) or (k141_308_12 and k141_520_15 and k141_551_7) or (k141_308_11 and k141_308_12 and k141_520_13 and k141_520_15 and k141_520_16) or (k141_308_12 and k141_520_13 and k141_520_15 and k141_520_16 and k141_551_7) or (k141_308_12 and k141_520_13 and k141_520_14 and k141_520_15 and k141_520_16 and k141_551_7).
- 2-Methyl-4-amino-5-hydroxymethylpyrimidine diphosphate + 4-Methyl-5-(2-phosphoethyl)-thiazole + H+ => Diphosphate + Thiamin monophosphate in the cytosol. Thiamine-phosphate diphosphorylase (EC 2.5.1.3), encoded by k141_520_12 or k141_742_1.
- ATP + Thiamin monophosphate => ADP + Thiamine diphosphate in the cytosol. Thiamine-phosphate kinase (EC 2.7.4.16), encoded by k141_308_12 or k141_602_4.
- H2O + Thiamine diphosphate => H+ + Phosphate + Thiamin monophosphate in the cytosol. Thiamin pyrophosphatase (EC 3.6.1.-, 3.6.1.15), encoded by k141_520_9 or k141_878_4.
- L-Alanine + H+ + Pimeloyl-CoA <=> 8-Amino-7-oxononanoate + CO2 + CoA in the cytosol. 8-amino-7-oxononanoate synthase (EC 2.3.1.47), encoded by k141_211_47 or k141_725_2 or (k141_211_47 and k141_725_2).
- 8-Amino-7-oxononanoate + S-Adenosyl-L-methionine <=> S-Adenosyl-4-methylthio-2-oxobutanoate + 7,8-Diaminononanoate in the cytosol. Adenosylmethionine-8-amino-7-oxononanoate transaminase (EC 2.6.1.62), encoded by k141_230_2.
- ATP + CO2 + 7,8-Diaminononanoate => ADP + Dethiobiotin + 3 H+ + Phosphate in the cytosol. Dethiobiotin synthase (EC 6.3.3.3), encoded by k141_725_4 or k141_764_3.
- L-Cysteine + Dethiobiotin <=> L-Alanine + Biotin + 2 H+ in the cytosol. Biotin synthase (ala-L producing), encoded by k141_230_1.
- Dethiobiotin + 2 Sulfur <=> Biotin + Hydrogen sulfide in the cytosol. Biotin synthase (EC 2.8.1.6), encoded by k141_230_1.
- S-Adenosyl-L-methionine + Dethiobiotin + Sulfur => Biotin + 5'-Deoxyadenosine + H+ + L-Methionine in the cytosol. Biotin synthase (EC 2.8.1.6), encoded by k141_230_1.
- 2 S-Adenosyl-L-methionine + Dethiobiotin + Sulfur => Biotin + 2 5'-Deoxyadenosine + 2 L-Methionine in the cytosol. DTBTST, encoded by k141_230_1.
- 2-Oxoglutarate + H+ + Isochorismate => 2-succinyl-5-enolpyruvyl-6-hydroxy-3-cyclohexene-1-carboxylate + CO2 in the cytosol. 2-succinyl-5-enolpyruvyl-6-hydroxy-3-cyclohexene-1-carboxylate synthase (EC 2.2.1.9), encoded by k141_844_1.
- 2-succinyl-5-enolpyruvyl-6-hydroxy-3-cyclohexene-1-carboxylate => 2-Succinyl-6-hydroxy-2,4-cyclohexadiene-1-carboxylate + Pyruvate in the cytosol. 2-succinyl-6-hydroxy-2,4-cyclohexadiene 1-carboxylate synthase (EC 4.2.99.20), encoded by k141_766_1 or k141_844_1.
- H2O + O-Phospho-4-hydroxy-L-threonine => 4-Hydroxy-L-threonine + Phosphate in the cytosol. 4-Hydroxy-L-threonine synthase (EC 4.2.3.1), encoded by k141_329_3 or k141_6_7.
- 4-Hydroxy-L-threonine + ATP => ADP + H+ + O-Phospho-4-hydroxy-L-threonine in the cytosol. 4-Hydroxy-L-threonine kinase (EC 2.7.1), encoded by k141_329_2.
- Chorismate + L-Glutamine => 4-amino-4-deoxychorismate + L-Glutamate in the cytosol. 4-amino-4-deoxychorismate synthase (EC 2.6.1.85), encoded by k141_14_5 or k141_277_17 or k141_304_575 or (k141_14_5 and k141_277_17) or (k141_14_5 and k141_680_25).
- 4-amino-4-deoxychorismate => 4-Aminobenzoate + H+ + Pyruvate in the cytosol. 4-aminobenzoate synthase (EC 4.1.3.38), encoded by k141_1000_4 or k141_14_5 or k141_277_17 or k141_542_2 or k141_680_114.
- Adenosyl cobinamide + ATP => Adenosyl cobinamide phosphate + ADP + H+ in the cytosol. Adenosyl cobinamide kinase (EC 2.7.1.156), encoded by k141_229_1 or k141_977_2.
- 5-amino-1-(5-phospho-D-ribosyl)imidazole + H2O + NAD+ => 4-Amino-2-methyl-5-phosphomethylpyrimidine + 2 Formate + 3 H+ + NADH in the cytosol. 4-amino-2-methyl-5-phosphomethylpyrimidine synthetase, encoded by k141_520_11.
- 4-Amino-2-methyl-5-phosphomethylpyrimidine + ATP => 2-Methyl-4-amino-5-hydroxymethylpyrimidine diphosphate + ADP in the cytosol. Phosphomethylpyrimidine kinase (EC 2.7.4.7), encoded by k141_1068_674 or k141_6_293 or k141_742_1.
- 2-Methyl-4-amino-5-hydroxymethylpyrimidine diphosphate + H2O => 4-Amino-2-methyl-5-phosphomethylpyrimidine + H+ + Phosphate in the cytosol. 2-Methyl-4-amino-5-hydroxymethylpyrimidine diphosphatase, encoded by k141_520_9 or k141_958_3.
- L-Aspartate + H+ => Beta-Alanine + CO2 in the cytosol. Aspartate 1-decarboxylase (EC 4.1.1.11, 4.1.1.15), encoded by k141_43_7 or k141_443_24 or k141_589_3.
- Beta-Alanine + ATP + (R)-Pantoate => AMP + H+ + (R)-Pantothenate + Diphosphate in the cytosol. Pantothenate synthase (EC 6.3.2.1), encoded by k141_43_4.
- ATP + (R)-Pantothenate => D-4'-Phosphopantothenate + ADP + H+ in the cytosol. Pantothenate kinase (EC 2.7.1.33), encoded by k141_1068_157 or k141_1068_546 or k141_54_2.
- D-4'-Phosphopantothenate + CTP + L-Cysteine => N-((R)-4-Phosphopantothenoyl)-L-cysteine + CMP + H+ + Diphosphate in the cytosol. Phosphopantothenate-cysteine ligase (EC 6.3.2.5), encoded by k141_1068_156 or k141_1068_547 or k141_211_28.
- N-((R)-4-Phosphopantothenoyl)-L-cysteine + H+ => CO2 + Pantetheine 4'-phosphate in the cytosol. Phosphopantothenoylcysteine decarboxylase (EC 4.1.1.36), encoded by k141_1068_156 or k141_1068_547 or k141_211_28.
- ATP + H+ + Pantetheine 4'-phosphate => Dephospho-CoA + Diphosphate in the cytosol. Pantetheine-phosphate adenylyltransferase (EC 2.7.7.3), encoded by k141_211_33 or k141_680_143.
- ATP + Dephospho-CoA => ADP + CoA + H+ in the cytosol. Dephospho-CoA kinase (EC 2.7.1.24), encoded by k141_680_143 or k141_741_10.
- L-Aspartate + Ubiquinone-8 => H+ + Iminoaspartate + Ubiquinol-8 in the cytosol. L-aspartate oxidase, encoded by k141_10_8.
- L-Aspartate + Fumarate => H+ + Iminoaspartate + Succinate in the cytosol. L-aspartate oxidase (EC 1.5.99), encoded by k141_10_8 or k141_141_5.
- L-Aspartate + O2 => Hydrogen peroxide + H+ + Iminoaspartate in the cytosol. L-aspartate oxidase (EC 1.4.3.16), encoded by k141_10_8 or k141_141_5.
- ATP + CoA + Pimelate => AMP + Pimeloyl-CoA + Diphosphate in the cytosol. 6-carboxyhexanoate-CoA ligase (EC 6.2.1.14), no gene assigned.
- Chorismate => 4-Hydroxybenzoate + Pyruvate in the cytosol. Chorismate pyruvate lyase (EC 4.1.3.40), encoded by k141_1000_4 or k141_542_2.
- ATP + Cob-I-yrinate-a-c-diamide + H+ <=> Adenosyl-cobyrinate-a-c-diamide + Inorganic triphosphate in the cytosol. Cob I yrinate a c diamide adenosyltransferase 1, encoded by k141_11_5 or k141_486_21.
- ATP + Cob-I-yrinate-a-c-diamide + H2O => Adenosyl-cobyrinate-a-c-diamide + Phosphate + Diphosphate in the cytosol. Cob I yrinate a c diamide adenosyltransferase 2, encoded by k141_1094_3.
- D-Ribulose 5-phosphate => 3,4-dihydroxy-2-butanone 4-phosphate + Formate in the cytosol. 3,4-Dihydroxy-2-butanone-4-phosphate synthase (EC 4.1.99.12), encoded by k141_36_1 or k141_377_9.
- 4-(1-D-Ribitylamino)-5-aminouracil + 3,4-dihydroxy-2-butanone 4-phosphate => 6,7-Dimethyl-8-(1-D-ribityl)lumazine + 2 H2O + Phosphate in the cytosol. Riboflavin synthase (EC 2.5.1.78, 2.5.1.9), encoded by k141_602_2 or k141_846_7 or (k141_602_2 and k141_846_7).
- 2 6,7-Dimethyl-8-(1-D-ribityl)lumazine => 4-(1-D-Ribitylamino)-5-aminouracil + Riboflavin C17H20N4O6 in the cytosol. Riboflavin synthase (EC 2.5.1.9), encoded by k141_602_2 or k141_846_7 or (k141_602_2 and k141_846_7).
- H+ + NADPH + Riboflavin C17H20N4O6 => NADP+ + Reduced riboflavin in the cytosol. Flavin reductase (EC 1.5.1.30, 1.5.1.41), encoded by k141_885_7 or (k141_933_6 and k141_933_7).
- H+ + NADH + Riboflavin C17H20N4O6 => NAD+ + Reduced riboflavin in the cytosol. Flavin reductase (NAD) (EC 1.5.1.36, 1.5.1.41), encoded by k141_885_7.
- ATP + Riboflavin C17H20N4O6 => ADP + FMN C17H19N4O9P + H+ in the cytosol. Riboflavin kinase (EC 2.7.1.26), encoded by k141_1068_420 or k141_825_19.
- ATP + FMN C17H19N4O9P + H+ => FAD + Diphosphate in the cytosol. FMN adenylyltransferase (EC 2.7.7.2), encoded by k141_1068_420 or k141_825_19.
- FMN C17H19N4O9P + H+ + NADH => Reduced FMN + NAD+ in the cytosol. FMN reductase (EC 1.5.1.-, 1.5.1.36, 1.5.1.39, 1.5.1.41, 1.5.1.42), encoded by k141_178_42 or k141_352_3 or k141_589_41 or k141_885_7.
- FMN C17H19N4O9P + H+ + NADPH => Reduced FMN + NADP+ in the cytosol. FMN reductase (EC 1.5.1.-, 1.5.1.38, 1.5.1.39), encoded by k141_352_3 or k141_885_7 or (k141_933_6 and k141_933_7).
- 2,3-dihydroxybenzoylserine + H2O => 2,3-Dihydroxybenzoate + L-Serine in the cytosol. 2 3 dihydroxybenzoylserine hydrolase, no gene assigned.
- 2,3-Dihydro-2,3-dihydroxybenzoate + NAD+ <=> 2,3-Dihydroxybenzoate + H+ + NADH in the cytosol. 2,3-dihydro-2,3-dihydroxybenzoate dehydrogenase (EC 1.3.1.28), encoded by k141_105_3 or k141_542_5.
- 2,3-Dihydroxybenzoate + ATP + H+ => (2,3-Dihydroxybenzoyl)adenylate + Diphosphate in the cytosol. 2,3-dihydroxybenzoate adenylate synthase (EC 2.7.7.58), encoded by k141_105_5.
- 3 (2,3-Dihydroxybenzoyl)adenylate + 3 L-seryl-AMP => 6 AMP + Enterochelin + 10 H+ in the cytosol. Enterochelin synthase, encoded by k141_427_4.
- ATP + H+ + L-Serine <=> Diphosphate + L-seryl-AMP in the cytosol. (L-seryl)adenylate synthase, encoded by k141_427_8.
- Dihydromonapterin + H+ + NADPH => NADP+ + Tetrahydromonapterin in the cytosol. Dihydromonapterin reductase, encoded by k141_30_4.
- ATP + 1-deoxy-D-xylulose => ADP + 1-deoxy-D-xylulose 5-phosphate + H+ in the cytosol. 1-Deoxy-D-xylulose kinase (EC 2.7.1), encoded by k141_557_5.
- D-Erythrose 4-phosphate + H2O + NAD+ <=> 4-Phospho-D-erythronate + 2 H+ + NADH in the cytosol. Erythrose 4-phosphate dehydrogenase (EC 1.2.1.72), encoded by k141_529_1 or k141_544_1.
- 4-Phospho-D-erythronate + NAD+ <=> H+ + NADH + 2-Oxo-3-hydroxy-4-phosphobutanoate in the cytosol. Erythronate 4-phosphate (4per) dehydrogenase (EC 1.1.1.290), encoded by k141_6_238 or k141_981_1.
- FAD + H+ + NADH => FADH2 + NAD+ in the cytosol. FAD reductase (EC 1.5.1.36, 1.5.1.37, 1.5.1.45), encoded by k141_885_7.
- FAD + H+ + NADPH => FADH2 + NADP+ in the cytosol. FAD reductase (EC 1.5.1.30, 1.5.1.45), encoded by k141_933_6 and k141_933_7.
- Reduced ferredoxin + H+ + NADP+ => Oxidized ferredoxin + NADPH in the cytosol. R01195, encoded by k141_304_555.
- ATP + GDP => AMP + H+ + Guanosine 3',5'-bis(diphosphate) in the cytosol. GDP diphosphokinase (EC 2.7.6.5), encoded by k141_197_5 or k141_211_16 or k141_6_129 or k141_6_158.
- H2O + Guanosine 3',5'-bis(diphosphate) => GDP + Diphosphate in the cytosol. Guanosine-3',5'-bis(diphosphate) 3'-diphosphatase (EC 3.1.7.2), encoded by k141_211_16 or k141_59_3 or k141_6_129 or k141_6_158.
- Reduced glutathione + H2O => Cys Gly + L-Glutamate in the periplasm. Glutathione hydralase (periplasmic) (EC 3.4.19.13), encoded by k141_301_11.
- GTP + H2O => 2-Amino-4-hydroxy-6-(erythro-1,2,3-trihydroxypropyl)dihydropteridine triphosphate + Formate + H+ in the cytosol. GTP cyclohydrolase I (EC 3.5.4.16), encoded by k141_1068_230 or k141_1068_473 or k141_361_2.
- 2-Amino-4-hydroxy-6-(erythro-1,2,3-trihydroxypropyl)dihydropteridine triphosphate + H2O => Dihydroneopterin monophosphate + H+ + Diphosphate in the cytosol. Dihydroneopterin triphosphate pyrophosphatase (EC 3.6.1.67), encoded by k141_1010_3 or k141_327_13 or k141_370_7 or k141_414_23 or k141_555_9 or k141_589_14 or k141_741_13.
- Dihydroneopterin monophosphate + H2O => Dihydroneopterin + Phosphate in the cytosol. Dihydroneopterin monophosphate dephosphorylase (EC 3.6.1.-), encoded by k141_217_3 or k141_327_13 or k141_370_7 or k141_414_23 or k141_555_9 or k141_589_14.
- Dihydroneopterin <=> 6-hydroxymethyl dihydropterin + Glycolaldehyde in the cytosol. Dihydroneopterin aldolase reversible (EC 4.1.2.25), encoded by k141_1068_228 or k141_1068_475 or k141_178_16 or k141_377_20.
- 6-hydroxymethyl dihydropterin + ATP => 6-hydroxymethyl-dihydropterin pyrophosphate + AMP + H+ in the cytosol. 6-hydroxymethyl-dihydropterin pyrophosphokinase (EC 2.7.6.3), encoded by k141_1068_228 or k141_511_8 or k141_638_2.
- GTP + 3 H2O => 2,5-Diamino-6-(ribosylamino)-4-(3H)-pyrimidinone 5'-phosphate + Formate + 2 H+ + Diphosphate in the cytosol. GTP cyclohydrolase II (25drapp) (EC 3.5.4.25), encoded by k141_36_1 or k141_377_9.
- 2,5-Diamino-6-(ribosylamino)-4-(3H)-pyrimidinone 5'-phosphate + H2O + H+ => 5-Amino-6-(5'-phosphoribosylamino)uracil + Ammonium in the cytosol. Diaminohydroxyphosphoribosylaminopryrimidine deaminase (25drapp) (EC 3.5.4.26), encoded by k141_399_1.
- 5-Amino-6-(5'-phosphoribosylamino)uracil + H+ + NADPH => 5-Amino-6-(5'-phosphoribitylamino)uracil + NADP+ in the cytosol. 5-amino-6-(5-phosphoribosylamino)uracil reductase (EC 1.1.1.193), encoded by k141_399_1.
- 5-Amino-6-(5'-phosphoribitylamino)uracil + H2O => 4-(1-D-Ribitylamino)-5-aminouracil + Phosphate in the cytosol. Pyrimidine phosphatase (EC 3.1.3.-, 3.1.3.104), encoded by k141_414_31 or k141_42_3 or k141_576_3 or k141_602_2.
- ATP + GTP => AMP + Guanosine 3'-diphosphate 5'-triphosphate + H+ in the cytosol. GTP diphosphokinase (EC 2.7.6.5), encoded by k141_197_5 or k141_211_16 or k141_6_129 or k141_6_158.
- Guanosine 3'-diphosphate 5'-triphosphate + H2O => GTP + Diphosphate in the cytosol. Guanosine 3'-diphosphate 5'-triphosphate 3'-diphosphatase (EC 3.1.7.2), encoded by k141_211_16 or k141_59_3.
- Guanosine 3'-diphosphate 5'-triphosphate + H2O => H+ + Phosphate + Guanosine 3',5'-bis(diphosphate) in the cytosol. Guanosine-5'-triphosphate,3'-diphosphate diphosphatase (EC 3.6.1.11, 3.6.1.40), encoded by k141_1026_7 or k141_669_8.
- 4-Methyl-5-(2-hydroxyethyl)-thiazole + ATP => 4-Methyl-5-(2-phosphoethyl)-thiazole + ADP + H+ in the cytosol. Hydroxyethylthiazole kinase (EC 2.7.1.50), encoded by k141_308_11 or k141_661_3 or k141_6_291.
- 4-Amino-5-hydroxymethyl-2-methylpyrimidine + ATP => 4-Amino-2-methyl-5-phosphomethylpyrimidine + ADP + H+ in the cytosol. Hydroxymethylpyrimidine kinase (ATP) (EC 2.7.1.49), encoded by k141_190_2 or k141_577_3 or k141_6_293 or k141_742_1 or k141_889_10.
- Chorismate <=> Isochorismate in the cytosol. Isochorismate synthase (EC 5.4.4.2), encoded by k141_105_6 or k141_844_2.
- H2O + Isochorismate => 2,3-Dihydro-2,3-dihydroxybenzoate + Pyruvate in the cytosol. Isochorismatase (EC 3.3.2.1), encoded by k141_105_4.
- ATP + Lipoate + H+ => Lipoyl-AMP + Diphosphate in the cytosol. Lipoate-ATP adenylate transferase (EC 2.7.7.63, 6.3.1.20), encoded by k141_949_29.
- Lipoyl-AMP => AMP + Lipoate (protein bound) in the cytosol. Lipoyl-adenylate protein ligase, encoded by k141_589_44 or k141_949_29.
- ATP + L-Threonine => ADP + H+ + L-Threonine O-3-phosphate in the cytosol. L threonine kinase (EC 2.7.1.177), encoded by k141_304_574.
- H+ + L-Threonine O-3-phosphate => D-1-Aminopropan-2-ol O-phosphate + CO2 in the cytosol. L threonine phosphate decarboxylase (EC 4.1.1.81), encoded by k141_664_6.
- 3-Methyl-2-oxobutanoate + H2O + 5,10-Methylenetetrahydrofolate => 2-Dehydropantoate + 5,6,7,8-Tetrahydrofolate in the cytosol. 3-methyl-2-oxobutanoate hydroxymethyltransferase (EC 2.1.2.11), encoded by k141_43_3.
- 2-Dehydropantoate + H+ + NADPH => NADP+ + (R)-Pantoate in the cytosol. 2-dehydropantoate 2-reductase (EC 1.1.1.169), encoded by k141_304_536 or k141_308_10 or k141_669_4.
- H2O + NAD+ => AMP + 2 H+ + NMN in the cytosol. NAD diphosphatase (EC 3.6.1.22, 3.6.1.9), encoded by k141_520_9 or k141_889_8 or k141_959_30.
- ATP + H+ + NMN => NAD+ + Diphosphate in the cytosol. Nicotinamide-nucleotide adenylyltransferase (EC 2.7.7.1, 2.7.7.18), encoded by k141_358_3 or k141_534_1 or k141_6_3.
- H2O + NMN => Ammonium + Nicotinate D-ribonucleotide in the cytosol. Nicotinamide-nucleotide amidase (EC 3.5.1.42), encoded by k141_432_4.
- H2O + NMN => H+ + Nicotinamide + Alpha-D-Ribose 5-phosphate in the cytosol. NMN nucleosidase (EC 3.2.2.14), encoded by k141_358_8.
- H2O + Nicotinamide => Nicotinate + Ammonium in the cytosol. Nicotinamidase (EC 3.5.1.19), encoded by k141_414_8 or k141_458_43 or k141_529_12.
- ATP + H2O + Nicotinate + 5-Phospho-alpha-D-ribose 1-diphosphate => ADP + Nicotinate D-ribonucleotide + Phosphate + Diphosphate in the cytosol. Nicotinic acid mononucleotide pyrophosphorylase (EC 6.3.4.21), encoded by k141_304_373 or k141_947_3.
- Dihydroxyacetone phosphate + L-Glutamine + Alpha-D-Ribose 5-phosphate => L-Glutamate + 3 H2O + H+ + Phosphate + Pyridoxal 5'-phosphate in the cytosol. PDBL_4, encoded by k141_912_13 and k141_912_14.
- ATP + NAD+ => ADP + H+ + NADP+ in the cytosol. NAD kinase (EC 2.7.1.23), encoded by k141_104_5 or k141_6_24.
- H2O + NAD+ => ADPribose + H+ + Nicotinamide in the cytosol. NAD nucleosidase (EC 3.2.2.5, 3.2.2.6, 3.5.1.-), no gene assigned.
- ATP + Deamino-NAD+ + Ammonium => AMP + H+ + NAD+ + Diphosphate in the cytosol. NAD synthase (nh3) (EC 6.3.1.5, 6.3.5.1), encoded by k141_518_9 or k141_6_115.
- H2O + NMN => Phosphate + N Ribosylnicotinamide in the extracellular space. Nmn hydrolysis (EC 3.1.3.-, 3.1.3.5), encoded by k141_933_5.
- Dihydroxyacetone phosphate + L-Glutamine + D-Ribulose 5-phosphate => L-Glutamate + 3 H2O + H+ + Phosphate + Pyridoxal 5'-phosphate in the cytosol. PDBL_3, encoded by k141_912_13 and k141_912_14.
- ATP + Pyridoxamine => ADP + H+ + Pyridoxamine 5'-phosphate in the cytosol. Pyridoxamine kinase (EC 2.7.1.35), encoded by k141_1068_674 or k141_190_2 or k141_577_3.
- ATP + N Ribosylnicotinamide => ADP + H+ + NMN in the cytosol. Ribosylnicotinamide kinase (EC 2.7.1.22), encoded by k141_534_1.
- ATP + Thiamin => ADP + H+ + Thiamin monophosphate in the cytosol. Thiamine kinase (EC 2.7.1.89), encoded by k141_229_1 or k141_887_1.
- S-Adenosyl-L-methionine + NADPH + L-Tyrosine => P-Cresol + 5'-Deoxyadenosine + Dehydroglycine + H+ + L-Methionine + NADP+ in the cytosol. Tyrosine lyase (EC 4.1.99.19), encoded by k141_520_15.
- FADH2 + 2 Iron (Fe3+) => FAD + 2 Fe2+ + 2 H+ in the cytosol. Fe(III) reduction, encoded by k141_885_7.
- [3Fe-4S] damaged iron-sulfur cluster + Fe2+ => [4Fe-4S] iron-sulfur cluster in the cytosol. Iron-sulfur cluster repair, encoded by k141_830_14.
- 2 [4Fe-4S] iron-sulfur cluster + 2 H+ + 2 Nitric oxide => 2 [3Fe-4S] damaged iron-sulfur cluster + 2 Iron (Fe3+) + H2O + Nitrous oxide in the cytosol. Iron-sulfur cluster damage (nitrous oxide, spontaneous), spontaneous (no gene).

Genes: k141_520_9, k141_958_3, k141_1053_1, k141_1053_2, k141_329_2, k141_329_3, k141_6_7, k141_662_7, k141_1000_4, k141_14_5, k141_277_17, k141_542_2, k141_680_114, k141_304_575, k141_680_25, k141_229_1, k141_977_2, k141_1050_1, k141_446_4, k141_6_6, k141_230_2, k141_885_16, k141_520_11, k141_211_47, k141_725_2, k141_399_1, k141_43_7, k141_443_24, k141_589_3, k141_10_8, k141_141_5, k141_230_1, k141_304_615, k141_304_7, k141_71_3, k141_11_5, k141_486_21, k141_1094_3, k141_680_66, k141_713_11, k141_878_5, k141_635_25, k141_36_1, k141_377_9, k141_725_4, k141_764_3, k141_105_3, k141_542_5, k141_105_5, k141_1068_252, k141_1068_451, k141_1068_452, k141_30_4, k141_370_10, k141_638_2, k141_704_2, k141_830_9, k141_473_8, k141_6_215, k141_1068_440, k141_148_1, k141_178_34, k141_231_18, k141_766_2, k141_631_2, k141_717_4, k141_1068_228, k141_1068_475, k141_178_16, k141_377_20, k141_1068_229, k141_308_14, k141_6_140, k141_917_33, k141_558_2, k141_680_144, k141_217_3, k141_327_13, k141_370_7, k141_414_23, k141_555_9, k141_589_14, k141_1010_3, k141_741_13, k141_680_143, k141_741_10, k141_304_536, k141_308_10, k141_669_4, k141_290_11, k141_6_307, k141_1068_579, k141_308_15, k141_557_5, k141_529_1, k141_544_1, k141_427_4, k141_885_7, k141_933_6, k141_933_7, k141_994_3, k141_52_7, k141_641_7, k141_713_6, k141_830_14, k141_1068_420, k141_825_19, k141_178_42, k141_352_3, k141_589_41, k141_304_555, k141_489_1, k141_197_5, k141_211_16, k141_6_129, k141_6_158, k141_59_3, k141_324_11, k141_71_1, k141_304_198, k141_331_4, k141_864_1, k141_290_10, k141_211_54, k141_26_6, k141_312_8, k141_321_1, k141_301_11, k141_412_4, k141_1068_230, k141_1068_473, k141_361_2, k141_1026_7, k141_669_8, k141_308_4, k141_308_11, k141_661_3, k141_6_291, k141_669_32, k141_190_2, k141_577_3, k141_6_293, k141_742_1, k141_889_10, k141_511_8, k141_105_6, k141_844_2, k141_105_4, k141_252_4, k141_726_1, k141_962_5, k141_589_44, k141_949_29, k141_304_574, k141_6_306, k141_997_1, k141_231_11, k141_680_149, k141_231_10, k141_304_291, k141_304_332, k141_43_3, k141_889_8, k141_959_30, k141_104_5, k141_6_24, k141_518_9, k141_6_115, k141_304_373, k141_947_3, k141_358_3, k141_534_1, k141_6_3, k141_432_4, k141_358_8, k141_933_5, k141_414_8, k141_458_43, k141_529_12, k141_741_5, k141_526_8, k141_459_2, k141_473_4, k141_885_8, k141_885_14, k141_410_5, k141_844_1, k141_43_4, k141_912_13, k141_912_14, k141_1097_1, k141_704_8, k141_681_7, k141_735_2, k141_6_238, k141_981_1, k141_414_31, k141_42_3, k141_576_3, k141_602_2, k141_1068_674, k141_1068_157, k141_1068_546, k141_54_2, k141_497_10, k141_1068_156, k141_1068_547, k141_211_28, k141_1085_3, k141_885_1, k141_211_33, k141_414_19, k141_444_3, k141_735_19, k141_846_7, k141_427_8, k141_769_1, k141_994_2, k141_766_1, k141_814_7, k141_201_1, k141_526_7, k141_527_7, k141_1084_6, k141_766_3, k141_878_4, k141_664_6, k141_1049_2, k141_520_13, k141_520_15, k141_551_7, k141_602_4, k141_680_103, k141_308_12, k141_520_16, k141_520_14, k141_887_1, k141_520_12, k141_6_303, k141_669_30, k141_669_31, k141_520_8